One subsystem of 483.52 (emmamglass/PATHGENN), a genome-scale metabolic model of Neisseria cinerea: 4 reactions and 5 genes.
The model file names no subsystems; reactions are grouped by the subsystem or pathway that their identifiers have in BiGG, VMH, KEGG or MetaCyc, so a group may be only a fragment of its pathway.
Gene identifiers with a prefix, such as pse:NH8B_1273, appear to be sequence matches in KEGG and can belong to other species.

- Cyanobenzene + 2 H2O ⇌ NH3 + Benzoate in the cytosol. Nitrile aminohydrolase (EC 3.5.5.1), encoded by pse:NH8B_1273.
- Vanillin + H2O + NAD ⇌ Vanillate + NADH + 2 H+ in the cytosol. vanillin:NAD oxidoreductase (EC 1.2.1.67), encoded by phr:C6569_00880.
- Benzamide + H2O → NH3 + Benzoate in the cytosol. Acylamide aminohydrolase (EC 3.5.1.4), encoded by lagg:B0E33_10030 or vei:Veis_0353.
- 4-Hydroxybenzoate + H+ → Phenol + CO2 in the cytosol. 4-Hydroxybenzoate Carboxy-Lyase (Phenol-Forming) (EC 4.1.1.61), encoded by nla:NLA_18870.

Subsystem: Aminobenzoate degradation